# O-Antigen nucleotide sugar biosynthesis - Bacillus cereus NC7401
KEGG pathway bnc00541
Organism: Bacillus cereus NC7401 (Prokaryotes > Bacteria > Bacilli > Bacillus)
Genes are placed on KEGG's reference pathway by orthology. The organism may not use every step.
Class: Metabolism > Glycan biosynthesis and metabolism

## dTDP-L-Rha biosynthesis, Glc-1P => dTDP-L-Rha (module M00793, complete in this genome)
Step 1: D-Glucose 1-phosphate => dTDP-glucose. dTTP + D-Glucose 1-phosphate <=> Diphosphate + dTDP-glucose (R02328, EC 2.7.7.24). Catalysed by glucose-1-phosphate thymidylyltransferase: BCN_1193.
Step 2: dTDP-glucose => dTDP-4-oxo-6-deoxy-D-glucose. dTDP-glucose <=> dTDP-4-oxo-6-deoxy-D-glucose + H2O (R06513, EC 4.2.1.46). Catalysed by dTDP-glucose 4,6-dehydratase: BCN_1195.
Step 3: dTDP-4-oxo-6-deoxy-D-glucose <=> dTDP-4-dehydro-beta-L-rhamnose (R06514, EC 5.1.3.13). Catalysed by dTDP-4-dehydrorhamnose 3,5-epimerase: BCN_1194.
Step 4: dTDP-4-dehydro-beta-L-rhamnose => dTDP-L-rhamnose. dTDP-L-rhamnose + NADP+ <=> dTDP-4-dehydro-beta-L-rhamnose + NADPH + H+ (R02777, EC 1.1.1.133). Catalysed by dTDP-4-dehydrorhamnose reductase: BCN_1196.

## UDP-L-FucNAc biosynthesis, UDP-GlcNAc => UDP-L-FucNAc (module M00923, complete in this genome)
Step 1: UDP-N-acetyl-alpha-D-glucosamine => UDP-2-acetamido-2,6-dideoxy-beta-L-arabino-hexos-4-ulose. UDP-N-acetyl-alpha-D-glucosamine <=> UDP-2-acetamido-2,6-dideoxy-beta-L-arabino-hexos-4-ulose + H2O (R09697, EC 4.2.1.115). Catalysed by UDP-N-acetylglucosamine 4,6-dehydratase: BCN_5196.
Step 2: UDP-2-acetamido-2,6-dideoxy-beta-L-arabino-hexos-4-ulose <=> UDP-2-acetamido-2,6-dideoxy-beta-L-lyxo-4-hexulose (R12553, EC 1.1.1.367). Catalysed by UDP-2-acetamido-2,6-beta-L-arabino-hexul-4-ose reductase: BCN_5195.
Step 3: UDP-2-acetamido-2,6-dideoxy-beta-L-lyxo-4-hexulose => UDP-2-acetamido-2,6-dideoxy-beta-L-talose. UDP-2-acetamido-2,6-dideoxy-beta-L-lyxo-4-hexulose + NADPH + H+ <=> UDP-2-acetamido-2,6-dideoxy-beta-L-talose + NADP+ (R12552, EC 1.1.1.367). Catalysed by UDP-2-acetamido-2,6-beta-L-arabino-hexul-4-ose reductase: BCN_5195.
Step 4: UDP-2-acetamido-2,6-dideoxy-beta-L-talose <=> UDP-N-acetyl-beta-L-fucosamine (R10676, EC 5.1.3.28). Catalysed by UDP-N-acetyl-L-fucosamine synthase: BCN_5194.

## CDP-Abe biosynthesis, Glc-1P => CDP-Abe (module M01030, partly present)
Step 1: D-Glucose 1-phosphate <=> CDP-glucose. CTP + D-Glucose 1-phosphate <=> Diphosphate + CDP-glucose (R00956, EC 2.7.7.33). Catalysed by glucose-1-phosphate cytidylyltransferase: BCN_3189.
Step 2: CDP-glucose => CDP-4-dehydro-6-deoxy-D-glucose. CDP-glucose <=> CDP-4-dehydro-6-deoxy-D-glucose + H2O (R02426, EC 4.2.1.45). Catalysed by CDP-glucose 4,6-dehydratase: BCN_3190.
Step 3: CDP-4-dehydro-6-deoxy-D-glucose => CDP-4-dehydro-3,6-dideoxy-D-glucose. Reaction R03391 or R03392. No gene is listed for this step.
Step 4: CDP-4-dehydro-3,6-dideoxy-D-glucose => CDP-abequose. Reaction R08711. No gene is listed for this step.

## Further reactions
* UDP-N-acetyl-alpha-D-glucosamine => UDP-2-acetamido-4-dehydro-2,6-dideoxyglucose. UDP-N-acetyl-alpha-D-glucosamine <=> UDP-2-acetamido-4-dehydro-2,6-dideoxyglucose + H2O (R10266, EC 4.2.1.135). Catalysed by UDP-N-acetylglucosamine 4,6-dehydratase: BCN_5200.
* UDP-glucose => UDP-glucuronate. UDP-glucose + H2O + 2 NAD+ <=> UDP-glucuronate + 2 NADH + 2 H+ (R00286, EC 1.1.1.22). Catalysed by UDPglucose 6-dehydrogenase: BCN_5117.
* UDP-N-acetyl-alpha-D-glucosamine => UDP-N-acetyl-2-amino-2-deoxy-D-glucuronate. UDP-N-acetyl-alpha-D-glucosamine + 2 NAD+ + H2O <=> UDP-N-acetyl-2-amino-2-deoxy-D-glucuronate + 2 NADH + 2 H+ (R00421, EC 1.1.1.136). Catalysed by UDP-N-acetyl-D-glucosamine dehydrogenase: BCN_0483.
* UDP-N-acetyl-alpha-D-glucosamine <=> UDP-N-acetyl-D-mannosamine (R00420, EC 5.1.3.14). Catalysed by UDP-N-acetylglucosamine 2-epimerase (non-hydrolysing): BCN_5116.
* D-Glucose 1-phosphate <=> UDP-glucose. UTP + D-Glucose 1-phosphate <=> Diphosphate + UDP-glucose (R00289, EC 2.7.7.9). Catalysed by UTP--glucose-1-phosphate uridylyltransferase: BCN_4816, BCN_5201.
* N-Acetyl-alpha-D-glucosamine 1-phosphate => UDP-N-acetyl-alpha-D-glucosamine. UTP + N-Acetyl-alpha-D-glucosamine 1-phosphate <=> Diphosphate + UDP-N-acetyl-alpha-D-glucosamine (R00416, EC 2.7.7.23). Catalysed by bifunctional UDP-N-acetylglucosamine pyrophosphorylase / glucosamine-1-phosphate N-acetyltransferase: BCN_0046.

## Other genes on the map
* BCN_0484: NAD-dependent epimerase/dehydratase family protein [K01784; EC 5.1.3.2]
* BCN_0273: UDP-glucose 4-epimerase [K01784; EC 5.1.3.2]
* BCN_5186: UDP-glucose 4-epimerase [K01784; EC 5.1.3.2]
* BCN_5189: UDP-glucose 4-epimerase [K01784; EC 5.1.3.2]
* BCN_5379: UDP-glucose 4-epimerase [K01784; EC 5.1.3.2]

## Modules complete in this genome
* dTDP-L-Rha biosynthesis, Glc-1P => dTDP-L-Rha (M00793)
* UDP-L-FucNAc biosynthesis, UDP-GlcNAc => UDP-L-FucNAc (M00923)
* UDP-XylNAc biosynthesis, UDP-GlcNAc => UDP-XylNAc (M01005)
